model_1 (rafaefarrukh/BSc_Thesis): Fructose and mannose metabolism
Organism: an organism or community that the file does not name
3 reactions and 2 genes.
The model file names no subsystems; reactions are grouped by the subsystem or pathway that their identifiers have in BiGG, VMH, KEGG or MetaCyc, so a group may be only a fragment of its pathway.

- ATP + D-Galactose → ADP + D-Galactose 6-phosphate + H+ in the cytosol. A6PAG, encoded by BHNFPM_03981.
- ATP + Beta D-Galactose → ADP + D-Galactose 6-phosphate + H+ in the cytosol. A6PAG2, encoded by BHNFPM_03981.
- D-Fructose 1-phosphate ⇌ Dihydroxyacetone phosphate + D-Glyceraldehyde in the cytosol. D Fructose 1 phosphate D glyceraldehyde 3 phosphate lyase (EC 4.1.2.13), encoded by BHNFPM_04177. Rhea 30851, 30852; KEGG R02568; MetaNetX MNXR99460.

Genes: BHNFPM_03981, BHNFPM_04177